Pathway: Pyruvate metabolism - Stenotrophomonas sp. LM091
KEGG pathway slm00620
Organism: Stenotrophomonas sp. LM091 (Prokaryotes > Bacteria > other Gammaproteobacteria > Stenotrophomonas)
Projected from a reference pathway through KEGG orthologs, so not all of it need apply to this organism.
Class: Metabolism > Carbohydrate metabolism

[Pyruvate oxidation, pyruvate => acetyl-CoA (module M00307, complete in this genome)]
Step 1: Pyruvate + Thiamin diphosphate => 2-(alpha-Hydroxyethyl)thiamine diphosphate. Pyruvate + Thiamin diphosphate <=> 2-(alpha-Hydroxyethyl)thiamine diphosphate + CO2 (R00014, EC 1.2.4.1). Catalysed by pyruvate dehydrogenase E1 component: BIZ42_10495, BIZ42_11410.
Step 2: 2-(alpha-Hydroxyethyl)thiamine diphosphate + Enzyme N6-(lipoyl)lysine <=> [Dihydrolipoyllysine-residue acetyltransferase] S-acetyldihydrolipoyllysine + Thiamin diphosphate (R03270, EC 1.2.4.1). Catalysed by pyruvate dehydrogenase E1 component: BIZ42_10495, BIZ42_11410.
Step 3: [Dihydrolipoyllysine-residue acetyltransferase] S-acetyldihydrolipoyllysine <=> Acetyl-CoA + Enzyme N6-(dihydrolipoyl)lysine. Acetyl-CoA + Enzyme N6-(dihydrolipoyl)lysine <=> CoA + [Dihydrolipoyllysine-residue acetyltransferase] S-acetyldihydrolipoyllysine (R02569, EC 2.3.1.12). Catalysed by pyruvate dehydrogenase E2 component (dihydrolipoyllysine-residue acetyltransferase): BIZ42_07195.
* Alternative to steps 1-3: Pyruvate => Acetyl-CoA. Pyruvate + CoA + NAD+ <=> Acetyl-CoA + CO2 + NADH + H+ (R00209, EC 1.2.1.104). Catalysed by pyruvate dehydrogenase E1 component: BIZ42_10495, BIZ42_11410; dihydrolipoyl dehydrogenase: BIZ42_02255, BIZ42_02785, BIZ42_07185, BIZ42_17750; pyruvate dehydrogenase E2 component (dihydrolipoyllysine-residue acetyltransferase): BIZ42_07195.
Step 4: Enzyme N6-(dihydrolipoyl)lysine <=> Enzyme N6-(lipoyl)lysine. Enzyme N6-(dihydrolipoyl)lysine + NAD+ <=> Enzyme N6-(lipoyl)lysine + NADH + H+ (R07618, EC 1.8.1.4). Catalysed by dihydrolipoyl dehydrogenase: BIZ42_02255, BIZ42_02785, BIZ42_07185, BIZ42_17750.

[CAM (Crassulacean acid metabolism), dark (module M00168, complete in this genome)]
Step 1: Phosphoenolpyruvate + CO2 => Oxaloacetate. Orthophosphate + Oxaloacetate <=> H2O + Phosphoenolpyruvate + CO2 (R00345, EC 4.1.1.31). Catalysed by phosphoenolpyruvate carboxylase: BIZ42_12475.
Step 2: Oxaloacetate <=> (S)-Malate. (S)-Malate + NAD+ <=> Oxaloacetate + NADH + H+ (R00342, EC 1.1.1.37). Catalysed by malate dehydrogenase: BIZ42_13205.

[Further reactions]
* (S)-Malate <=> Pyruvate + CO2. (S)-Malate + NADP+ <=> Pyruvate + CO2 + NADPH + H+ (R00216, EC 1.1.1.40). Catalysed by malate dehydrogenase (oxaloacetate-decarboxylating)(NADP+): BIZ42_06230.
* Pyruvate <=> Phosphoenolpyruvate. ATP + Pyruvate + H2O <=> AMP + Phosphoenolpyruvate + Orthophosphate (R00199, EC 2.7.9.2). Catalysed by pyruvate, water dikinase: BIZ42_01635.
* Phosphoenolpyruvate => Pyruvate. ATP + Pyruvate <=> ADP + Phosphoenolpyruvate (R00200, EC 2.7.1.40). Catalysed by pyruvate kinase: BIZ42_05615.
* Acetate <=> Acetyl adenylate. ATP + Acetate <=> Diphosphate + Acetyl adenylate (R00316, EC 6.2.1.1). Catalysed by acetyl-CoA synthetase: BIZ42_09105.
* Acetyl adenylate <=> Acetyl-CoA. Acetyl adenylate + CoA <=> AMP + Acetyl-CoA (R00236, EC 6.2.1.1). Catalysed by acetyl-CoA synthetase: BIZ42_09105.
* Acetyl-CoA => Acetoacetyl-CoA. 2 Acetyl-CoA <=> CoA + Acetoacetyl-CoA (R00238, EC 2.3.1.9). Catalysed by acetyl-CoA C-acetyltransferase: BIZ42_04375, BIZ42_10190.
* Pyruvate => Acetate. Pyruvate + Ubiquinone + H2O <=> Acetate + Ubiquinol + CO2 (R03145, EC 1.2.5.1). Catalysed by pyruvate dehydrogenase (quinone): BIZ42_05365.
* Acetate <=> Acetyl-CoA. Succinyl-CoA + Acetate <=> Acetyl-CoA + Succinate (R10343, EC 2.8.3.18). Catalysed by succinyl-CoA:acetate CoA-transferase: BIZ42_11345.
* Acetyl-CoA => Malonyl-CoA. ATP + Acetyl-CoA + HCO3- <=> ADP + Orthophosphate + Malonyl-CoA (R00742, EC 6.4.1.2). Catalysed by acetyl-CoA carboxylase, biotin carboxylase subunit: BIZ42_07755; acetyl-CoA carboxylase carboxyl transferase subunit alpha: BIZ42_15345; acetyl-CoA carboxylase carboxyl transferase subunit beta: BIZ42_03845; acetyl-CoA carboxylase biotin carboxyl carrier protein: BIZ42_07750.
* Acetyl-CoA => alpha-Isopropylmalate. alpha-Isopropylmalate + CoA <=> Acetyl-CoA + 3-Methyl-2-oxobutanoic acid + H2O (R01213, EC 2.3.3.13). Catalysed by 2-isopropylmalate synthase: BIZ42_06130.
* Pyruvate <=> (R)-Lactate. (R)-Lactate + Quinone <=> Pyruvate + Hydroquinone (R11591, EC 1.1.5.12). Catalysed by D-lactate dehydrogenase (quinone): BIZ42_01200.
* (R)-Lactate <=> Pyruvate. (R)-Lactate + NAD+ <=> Pyruvate + NADH + H+ (R00704, EC 1.1.1.28). Catalysed by D-lactate dehydrogenase (quinone): BIZ42_01200; D-lactate dehydrogenase: BIZ42_14880.
* Phosphoenolpyruvate => Pyruvate. Nucleoside triphosphate + Pyruvate <=> NDP + Phosphoenolpyruvate (R02320, EC 2.7.1.40). Catalysed by pyruvate kinase: BIZ42_05615.
* (S)-Malate <=> Fumarate. (S)-Malate <=> Fumarate + H2O (R01082, EC 4.2.1.2). Catalysed by fumarate hydratase, class I: BIZ42_02890; fumarate hydratase, class II: aspA (BIZ42_02750).
* (S)-Malate <=> Oxaloacetate. (S)-Malate + FAD <=> Oxaloacetate + FADH2 (R01257, EC 1.1.5.4). Catalysed by malate dehydrogenase (quinone): BIZ42_14585.
* (S)-Lactate => Pyruvate. (S)-Lactate + 2 Ferricytochrome c <=> Pyruvate + 2 Ferrocytochrome c + 2 H+ (R00196, EC 1.1.2.3). Catalysed by L-lactate dehydrogenase (cytochrome): lldD (BIZ42_01205).
* Ethanol <=> Acetaldehyde. Ethanol + NADP+ <=> Acetaldehyde + NADPH + H+ (R00746, EC 1.1.1.2). Catalysed by alcohol dehydrogenase (NADP+): BIZ42_06555.
* Acetaldehyde <=> Acetate. Acetaldehyde + NADP+ + H2O <=> Acetate + NADPH + H+ (R00711, EC 1.2.1.-). Catalysed by aldehyde dehydrogenase: BIZ42_09675.
* Ethanol <=> Acetaldehyde. Ethanol + NAD+ <=> Acetaldehyde + NADH + H+ (R00754, EC 1.1.1.1). Catalysed by S-(hydroxymethyl)glutathione dehydrogenase / alcohol dehydrogenase: BIZ42_06535; alcohol dehydrogenase, propanol-preferring: BIZ42_09670.
* (R)-S-Lactoylglutathione => (R)-Lactate. (R)-S-Lactoylglutathione + H2O <=> Glutathione + (R)-Lactate (R01736, EC 3.1.2.6). Catalysed by hydroxyacylglutathione hydrolase: BIZ42_13495.
* (R)-S-Lactoylglutathione <=> Methylglyoxal. (R)-S-Lactoylglutathione <=> Glutathione + Methylglyoxal (R02530, EC 4.4.1.5). Catalysed by lactoylglutathione lyase: BIZ42_07055.

[Other genes on the map]
* BIZ42_03890: D-glycerate dehydrogenase [K00090; EC 1.1.1.79, 1.1.1.81, 1.1.1.215]
* BIZ42_10385: malate synthase

[Modules complete in this genome]
* CAM (Crassulacean acid metabolism), dark (M00168)
* Pyruvate oxidation, pyruvate => acetyl-CoA (M00307)
